One subsystem of Path2Models BMID000000142140, a genome-scale metabolic model of Dactylococcopsis salina PCC 8305: 1 reaction and 1 gene.
The model assigns no subsystems; reactions are grouped by the KEGG pathway of their KEGG reaction, so a group may be only a fragment of its pathway. Arrows are two-way because the pipeline did not curate directions.

1. UDP-glucose:NAD+ 6-oxidoreductase, EC 1.1.1.22
   H2O + UDP-D-glucose(2-) + 2 NAD(+) <-> 3 H(+) + 2 NADH(2-) + UDP-alpha-D-glucuronate(3-)  (intracellular)
   Genes: Dacsa_2257
   KEGG R00286

Subsystem: Ascorbate and aldarate metabolism